Nitrotoluene degradation - Ralstonia pickettii 12D
KEGG pathway rpf00633
Organism: Ralstonia pickettii 12D (Prokaryotes > Bacteria > Betaproteobacteria > Ralstonia)
Projected from a reference pathway through KEGG orthologs, so not all of it need apply to this organism.
Class: Metabolism > Xenobiotics biodegradation and metabolism

[Reactions]
Trinitrotoluene => 4-Hydroxylamino-2,6-dinitrotoluene. Trinitrotoluene + 2 NADPH + 2 H+ <=> 4-Hydroxylamino-2,6-dinitrotoluene + 2 NADP+ + H2O (R08014, EC 1.-.-.-). Catalysed by N-ethylmaleimide reductase: Rpic12D_1138.
Trinitrotoluene => 4-Hydroxylamino-2,6-dinitrotoluene. Trinitrotoluene + 2 NADH + 2 H+ <=> 4-Hydroxylamino-2,6-dinitrotoluene + 2 NAD+ + H2O (R08017, EC 1.-.-.-). Catalysed by N-ethylmaleimide reductase: Rpic12D_1138.
Trinitrotoluene => 2-Hydroxylamino-4,6-dinitrotoluene. Trinitrotoluene + 2 NADH + 2 H+ <=> 2-Hydroxylamino-4,6-dinitrotoluene + 2 NAD+ + H2O (R08042, EC 1.-.-.-). Catalysed by N-ethylmaleimide reductase: Rpic12D_1138.
